D-Glutamine and D-glutamate metabolism in Gardnerella vaginalis
Subsystem of 2702.471 (emmamglass/bacterialvaginosis_interactions), a genome-scale metabolic model of Gardnerella vaginalis. It holds 3 reactions and 5 genes.
The model file names no subsystems; reactions are grouped by the subsystem or pathway that their identifiers have in BiGG, VMH, KEGG or MetaCyc, so a group may be only a fragment of its pathway.
The model names genes by KEGG entries, such as gva:HMPREF0424_0440. These are probably homologs, not this organism's own genes.

1. Glutamate Racemase, EC 5.1.1.3
   L-Glutamate <=> D-Glutamate  (cytosol)
   Genes: gva:HMPREF0424_0440

2. UDP-N-acetylmuramoyl-L-alanine:D-glutamate ligase(ADP-forming), EC 6.3.2.9
   UDP-N-acetylmuramoyl-L-alanine + D-Glutamate + ATP => UDP-N-acetylmuramoyl-L-alanyl-D-glutamate + ADP + Phosphate + H+  (cytosol)
   Genes: jli:EXU32_08840 or gvg:HMPREF0421_20472

3. UDP-N-acetylmuramate:L-alanine ligase (ADP-forming), EC 6.3.2.8
   UDP-MurNAc + ATP + L-Alanine => ADP + Phosphate + H+ + UDP-N-acetylmuramoyl-L-alanine  (cytosol)
   Genes: ndk:I601_2734 or gvg:HMPREF0421_20475

Genes: jli:EXU32_08840, gvg:HMPREF0421_20472, gva:HMPREF0424_0440, ndk:I601_2734, gvg:HMPREF0421_20475